One subsystem of blankName (saracardoso/Metabolic_Models), a genome-scale metabolic model of Homo sapiens: 55 reactions and 11 genes.

- AMP + lauroyl-CoA + PPi <-> ATP + CoA + lauric acid in the endoplasmic reticulum. MAR02942 (EC 6.2.1.3), encoded by ACSL4 or ACSBG1 or ACSL3 or ACSBG2 or SLC27A2 or ACSL1 or ACSL6 or ACSL5 or MEIKIN.
- AMP + PPi + tridecanoyl-CoA <-> ATP + CoA + tridecylic acid in the endoplasmic reticulum. MAR02943 (EC 6.2.1.3), encoded by ACSL4 or ACSBG1 or ACSL3 or ACSBG2 or SLC27A2 or ACSL1 or ACSL6 or ACSL5 or MEIKIN.
- AMP + myristoyl-CoA + PPi <-> ATP + CoA + myristic acid in the endoplasmic reticulum. MAR02944 (EC 6.2.1.3), encoded by ACSL4 or ACSBG1 or ACSL3 or ACSBG2 or SLC27A2 or ACSL1 or ACSL6 or ACSL5 or MEIKIN.
- 5-tetradecenoyl-CoA + AMP + PPi <-> ATP + CoA + physeteric acid in the endoplasmic reticulum. MAR02945 (EC 6.2.1.3), encoded by ACSL4 or ACSBG1 or ACSL3 or ACSBG2 or SLC27A2 or ACSL1 or ACSL6 or ACSL5 or MEIKIN.
- (9E)-tetradecenoic acid + ATP + CoA <-> (9E)-tetradecenoyl-CoA + AMP + PPi in the endoplasmic reticulum. MAR02946 (EC 6.2.1.3), encoded by ACSL4 or ACSBG1 or ACSL3 or ACSBG2 or SLC27A2 or ACSL1 or ACSL6 or ACSL5 or MEIKIN.
- (7Z)-tetradecenoic acid + ATP + CoA <-> (7Z)-tetradecenoyl-CoA + AMP + PPi in the endoplasmic reticulum. MAR02947 (EC 6.2.1.3), encoded by ACSL4 or ACSBG1 or ACSL3 or ACSBG2 or SLC27A2 or ACSL1 or ACSL6 or ACSL5 or MEIKIN.
- AMP + pentadecanoyl-CoA + PPi <-> ATP + CoA + pentadecylic acid in the endoplasmic reticulum. MAR02948 (EC 6.2.1.3), encoded by ACSL4 or ACSBG1 or ACSL3 or ACSBG2 or SLC27A2 or ACSL1 or ACSL6 or ACSL5 or MEIKIN.
- AMP + palmitoyl-CoA + PPi -> ATP + CoA + palmitate in the endoplasmic reticulum. MAR02949 (EC 6.2.1.3), encoded by ACSL4 or ACSBG1 or ACSL3 or ACSBG2 or SLC27A2 or ACSL1 or ACSL6 or ACSL5 or MEIKIN. PMID 8584017, 10548543, 17379924, 17681178, 10548543. Closed in the default model.
- 7-hexadecenoyl-CoA + AMP + PPi <-> 7-palmitoleic acid + ATP + CoA in the endoplasmic reticulum. MAR02951 (EC 6.2.1.3), encoded by ACSL4 or ACSBG1 or ACSL3 or ACSBG2 or SLC27A2 or ACSL1 or ACSL6 or ACSL5 or MEIKIN.
- AMP + palmitoleoyl-CoA + PPi -> ATP + CoA + palmitolate in the endoplasmic reticulum. MAR02952 (EC 6.2.1.3), encoded by ACSL4 or ACSBG1 or ACSL3 or ACSBG2 or SLC27A2 or ACSL1 or ACSL6 or ACSL5 or MEIKIN. PMID 8584017, 9784915, 10479480. Closed in the default model.
- AMP + heptadecanoyl-CoA + PPi <-> ATP + CoA + margaric acid in the endoplasmic reticulum. MAR02954 (EC 6.2.1.3), encoded by ACSL4 or ACSBG1 or ACSL3 or ACSBG2 or SLC27A2 or ACSL1 or ACSL6 or ACSL5 or MEIKIN.
- (10Z)-heptadecenoic acid + ATP + CoA <-> (10Z)-heptadecenoyl-CoA + AMP + PPi in the endoplasmic reticulum. MAR02955 (EC 6.2.1.3), encoded by ACSL4 or ACSBG1 or ACSL3 or ACSBG2 or SLC27A2 or ACSL1 or ACSL6 or ACSL5 or MEIKIN.
- 9-heptadecenoyl-CoA + AMP + PPi <-> 9-heptadecylenic acid + ATP + CoA in the endoplasmic reticulum. MAR02956 (EC 6.2.1.3), encoded by ACSL4 or ACSBG1 or ACSL3 or ACSBG2 or SLC27A2 or ACSL1 or ACSL6 or ACSL5 or MEIKIN.
- AMP + PPi + stearoyl-CoA <-> ATP + CoA + stearate in the endoplasmic reticulum. MAR02957 (EC 6.2.1.3), encoded by ACSL4 or ACSBG1 or ACOT2 or ACSL3 or ACSBG2 or SLC27A2 or ACSL1 or ACSL6 or ACOT4 or ACSL5 or MEIKIN. PMID 8584017.
- ATP + CoA + oleate -> AMP + oleoyl-CoA + PPi in the endoplasmic reticulum. MAR02959 (EC 6.2.1.3), encoded by ACSL4 or ACSBG1 or ACSL3 or ACSBG2 or SLC27A2 or ACSL1 or ACSL6 or ACSL5 or MEIKIN. PMID 8584017. Closed in the default model.
- (9E)-octadecenoyl-CoA + AMP + PPi <-> ATP + CoA + elaidate in the endoplasmic reticulum. MAR02961 (EC 6.2.1.3), encoded by ACSL4 or ACSBG1 or ACSL3 or ACSBG2 or SLC27A2 or ACSL1 or ACSL6 or ACSL5 or MEIKIN.
- (13Z)-octadecenoic acid + ATP + CoA <-> (13Z)-octadecenoyl-CoA + AMP + PPi in the endoplasmic reticulum. MAR02962 (EC 6.2.1.3), encoded by ACSL4 or ACSBG1 or ACSL3 or ACSBG2 or SLC27A2 or ACSL1 or ACSL6 or ACSL5 or MEIKIN.
- AMP + cis-vaccenoyl-CoA + PPi <-> ATP + cis-vaccenic acid + CoA in the endoplasmic reticulum. MAR02963 (EC 6.2.1.3), encoded by ACSL4 or ACSBG1 or ACSL3 or ACSBG2 or SLC27A2 or ACSL1 or ACSL6 or ACSL5 or MEIKIN.
- (6Z,9Z)-octadecadienoic acid + ATP + CoA <-> (6Z,9Z)-octadecadienoyl-CoA + AMP + PPi in the endoplasmic reticulum. MAR02964 (EC 6.2.1.3), encoded by ACSL4 or ACSBG1 or ACSL3 or ACSBG2 or SLC27A2 or ACSL1 or ACSL6 or ACSL5 or MEIKIN.
- AMP + nonadecanoyl-CoA + PPi <-> ATP + CoA + nonadecylic acid in the endoplasmic reticulum. MAR02965 (EC 6.2.1.3), encoded by ACSL4 or ACSBG1 or ACSL3 or ACSBG2 or SLC27A2 or ACSL1 or ACSL6 or ACSL5 or MEIKIN.
- AMP + eicosanoyl-CoA + PPi <-> ATP + CoA + eicosanoate in the endoplasmic reticulum. MAR02966 (EC 6.2.1.3), encoded by ACSL4 or ACSBG1 or ACSL3 or ACSBG2 or SLC27A2 or ACSL1 or ACSL6 or ACSL5 or MEIKIN.
- (11Z)-eicosenoyl-CoA + AMP + PPi <-> ATP + cis-gondoic acid + CoA in the endoplasmic reticulum. MAR02967 (EC 6.2.1.3), encoded by ACSL4 or ACSBG1 or ACSL3 or ACSBG2 or SLC27A2 or ACSL1 or ACSL6 or ACSL5 or MEIKIN.
- (13Z)-eicosenoic acid + ATP + CoA <-> (13Z)-eicosenoyl-CoA + AMP + PPi in the endoplasmic reticulum. MAR02968 (EC 6.2.1.3), encoded by ACSL4 or ACSBG1 or ACSL3 or ACSBG2 or SLC27A2 or ACSL1 or ACSL6 or ACSL5 or MEIKIN.
- 9-eicosenoic acid + ATP + CoA <-> 9-eicosenoyl-CoA + AMP + PPi in the endoplasmic reticulum. MAR02969 (EC 6.2.1.3), encoded by ACSL4 or ACSBG1 or ACSL3 or ACSBG2 or SLC27A2 or ACSL1 or ACSL6 or ACSL5 or MEIKIN.
- (8Z,11Z)-eicosadienoyl-CoA + AMP + PPi <-> 8,11-eicosadienoic acid + ATP + CoA in the endoplasmic reticulum. MAR02970 (EC 6.2.1.3), encoded by ACSL4 or ACSBG1 or ACSL3 or ACSBG2 or SLC27A2 or ACSL1 or ACSL6 or ACSL5 or MEIKIN.
- (5Z,8Z,11Z)-eicosatrienoyl-CoA + AMP + PPi <-> ATP + CoA + mead acid in the endoplasmic reticulum. MAR02971 (EC 6.2.1.3), encoded by ACSL4 or ACSBG1 or ACSL3 or ACSBG2 or SLC27A2 or ACSL1 or ACSL6 or ACSL5 or MEIKIN.
- AMP + heneicosanoyl-CoA + PPi <-> ATP + CoA + henicosanoic acid in the endoplasmic reticulum. MAR02972 (EC 6.2.1.3), encoded by ACSL4 or ACSBG1 or ACSL3 or ACSBG2 or SLC27A2 or ACSL1 or ACSL6 or ACSL5 or MEIKIN.
- AMP + docosanoyl-CoA + PPi -> ATP + behenic acid + CoA in the endoplasmic reticulum. MAR02973 (EC 6.2.1.3), encoded by ACSL4 or ACSBG1 or ACSL3 or ACSBG2 or SLC27A2 or ACSL1 or ACSL6 or ACSL5 or MEIKIN. Closed in the default model.
- (13Z)-docosenoyl-CoA + AMP + PPi <-> ATP + cis-erucic acid + CoA in the endoplasmic reticulum. MAR02974 (EC 6.2.1.3), encoded by ACSL4 or ACSBG1 or ACSL3 or ACSBG2 or SLC27A2 or ACSL1 or ACSL6 or ACSL5 or MEIKIN.
- (11Z)-docosenoyl-CoA + AMP + PPi <-> ATP + cis-cetoleic acid + CoA in the endoplasmic reticulum. MAR02975 (EC 6.2.1.3), encoded by ACSL4 or ACSBG1 or ACSL3 or ACSBG2 or SLC27A2 or ACSL1 or ACSL6 or ACSL5 or MEIKIN.
- AMP + PPi + tricosanoyl-CoA <-> ATP + CoA + tricosanoic acid in the endoplasmic reticulum. MAR02976 (EC 6.2.1.3), encoded by ACSL4 or ACSBG1 or ACSL3 or ACSBG2 or SLC27A2 or ACSL1 or ACSL6 or ACSL5 or MEIKIN.
- AMP + PPi + tetracosanoyl-CoA <-> ATP + CoA + lignocerate in the endoplasmic reticulum. MAR02977 (EC 6.2.1.3), encoded by ACSL4 or ACSBG1 or ACSL3 or ACSBG2 or SLC27A2 or ACSL1 or ACSL6 or ACSL5 or MEIKIN.
- (15Z)-tetracosenoyl-CoA + AMP + PPi <-> ATP + CoA + nervonic acid in the endoplasmic reticulum. MAR02978 (EC 6.2.1.3), encoded by ACSL4 or ACSBG1 or ACSL3 or ACSBG2 or SLC27A2 or ACSL1 or ACSL6 or ACSL5 or MEIKIN.
- AMP + hexacosanoyl-CoA + PPi <-> ATP + cerotic acid + CoA in the endoplasmic reticulum. MAR02979 (EC 6.2.1.3), encoded by ACSL4 or ACSBG1 or ACSL3 or ACSBG2 or SLC27A2 or ACSL1 or ACSL6 or ACSL5 or MEIKIN.
- AMP + hexacosenoyl-CoA + PPi <-> ATP + CoA + ximenic acid in the endoplasmic reticulum. MAR02980 (EC 6.2.1.3), encoded by ACSL4 or ACSBG1 or ACSL3 or ACSBG2 or SLC27A2 or ACSL1 or ACSL6 or ACSL5 or MEIKIN.
- AMP + linolenoyl-CoA + PPi <-> ATP + CoA + linolenate in the endoplasmic reticulum. MAR02981 (EC 6.2.1.3), encoded by ACSL4 or ACSBG1 or ACSL3 or ACSBG2 or SLC27A2 or ACSL1 or ACSL6 or ACSL5 or MEIKIN.
- (6Z,9Z,12Z,15Z)-octadecatetraenoyl-CoA + AMP + PPi -> ATP + CoA + stearidonic acid in the endoplasmic reticulum. MAR02982 (EC 6.2.1.3), encoded by ACSL4 or ACSBG1 or ACSL3 or ACSBG2 or SLC27A2 or ACSL1 or ACSL6 or ACSL5 or MEIKIN. Closed in the default model.
- (8Z,11Z,14Z,17Z)-eicosatetraenoyl-CoA + AMP + PPi <-> ATP + CoA + omega-3-arachidonic acid in the endoplasmic reticulum. MAR02983 (EC 6.2.1.3), encoded by ACSL4 or ACSBG1 or ACSL3 or ACSBG2 or SLC27A2 or ACSL1 or ACSL6 or ACSL5 or MEIKIN.
- (5Z,8Z,11Z,14Z,17Z)-eicosapentaenoyl-CoA + AMP + PPi -> ATP + CoA + EPA in the endoplasmic reticulum. MAR02984 (EC 6.2.1.3), encoded by ACSL4 or ACSBG1 or ACSL3 or ACSBG2 or SLC27A2 or ACSL1 or ACSL6 or ACSL5 or MEIKIN. PMID 10479480, 9784915, 10479480, 9784915. Closed in the default model.
- (7Z,10Z,13Z,16Z,19Z)-docosapentaenoyl-CoA + AMP + PPi <-> ATP + CoA + DPA in the endoplasmic reticulum. MAR02985 (EC 6.2.1.3), encoded by ACSL4 or ACSBG1 or ACSL3 or ACSBG2 or SLC27A2 or ACSL1 or ACSL6 or ACSL5 or MEIKIN.
- (9Z,12Z,15Z,18Z,21Z)-TPA + ATP + CoA <-> (9Z,12Z,15Z,18Z,21Z)-tetracosapentaenoyl-CoA + AMP + PPi in the endoplasmic reticulum. MAR02986 (EC 6.2.1.3), encoded by ACSL4 or ACSBG1 or ACSL3 or ACSBG2 or SLC27A2 or ACSL1 or ACSL6 or ACSL5 or MEIKIN.
- (6Z,9Z,12Z,15Z,18Z,21Z)-THA + ATP + CoA <-> (6Z,9Z,12Z,15Z,18Z,21Z)-tetracosahexaenoyl-CoA + AMP + PPi in the endoplasmic reticulum. MAR02987 (EC 6.2.1.3), encoded by ACSL4 or ACSBG1 or ACSL3 or ACSBG2 or SLC27A2 or ACSL1 or ACSL6 or ACSL5 or MEIKIN. PMID 9784915, 9784915.
- (4Z,7Z,10Z,13Z,16Z,19Z)-docosahexaenoyl-CoA + AMP + PPi <-> ATP + CoA + DHA in the endoplasmic reticulum. MAR02988 (EC 6.2.1.3), encoded by ACSL4 or ACSBG1 or ACSL3 or ACSBG2 or SLC27A2 or ACSL1 or ACSL6 or ACSL5 or MEIKIN.
- (11Z,14Z,17Z)-eicosatrienoic acid + ATP + CoA <-> (11Z,14Z,17Z)-eicosatrienoyl-CoA + AMP + PPi in the endoplasmic reticulum. MAR02989 (EC 6.2.1.3), encoded by ACSL4 or ACSBG1 or ACSL3 or ACSBG2 or SLC27A2 or ACSL1 or ACSL6 or ACSL5 or MEIKIN.
- 13,16,19-docosatrienoic acid + ATP + CoA <-> 13,16,19-docosatrienoyl-CoA + AMP + PPi in the endoplasmic reticulum. MAR02990 (EC 6.2.1.3), encoded by ACSL4 or ACSBG1 or ACSL3 or ACSBG2 or SLC27A2 or ACSL1 or ACSL6 or ACSL5 or MEIKIN.
- AMP + linoleoyl-CoA + PPi -> ATP + CoA + linoleate in the endoplasmic reticulum. MAR02991 (EC 6.2.1.3), encoded by ACSL4 or ACSBG1 or ACSL3 or ACSBG2 or SLC27A2 or ACSL1 or ACSL6 or ACSL5 or MEIKIN. PMID 8584017. Closed in the default model.
- AMP + gamma-linolenoyl-CoA + PPi <-> ATP + CoA + gamma-linolenate in the endoplasmic reticulum. MAR02992 (EC 6.2.1.3), encoded by ACSL4 or ACSBG1 or ACSL3 or ACSBG2 or SLC27A2 or ACSL1 or ACSL6 or ACSL5 or MEIKIN. PMID 8584017.
- AMP + dihomo-gamma-linolenoyl-CoA + PPi -> ATP + CoA + dihomo-gamma-linolenate in the endoplasmic reticulum. MAR02994 (EC 6.2.1.3), encoded by ACSL4 or ACSBG1 or ACSL3 or ACSBG2 or SLC27A2 or ACSL1 or ACSL6 or ACSL5 or MEIKIN. Closed in the default model.
- AMP + arachidonyl-CoA + PPi -> arachidonate + ATP + CoA in the endoplasmic reticulum. MAR02996 (EC 6.2.1.3), encoded by ACSL4 or ACSBG1 or ACSL3 or ACSBG2 or SLC27A2 or ACSL1 or ACSL6 or ACSL5 or MEIKIN. PMID 8584017, 12525535, 11889465. Closed in the default model.
- (7Z,10Z,13Z,16Z)-docosatetraenoyl-CoA + AMP + PPi <-> adrenic acid + ATP + CoA in the endoplasmic reticulum. MAR02998 (EC 6.2.1.3), encoded by ACSL4 or ACSBG1 or ACSL3 or ACSBG2 or SLC27A2 or ACSL1 or ACSL6 or ACSL5 or MEIKIN.
- (9Z,12Z,15Z,18Z)-TTA + ATP + CoA <-> (9Z,12Z,15Z,18Z)-tetracosatetraenoyl-CoA + AMP + PPi in the endoplasmic reticulum. MAR02999 (EC 6.2.1.3), encoded by ACSL4 or ACSBG1 or ACSL3 or ACSBG2 or SLC27A2 or ACSL1 or ACSL6 or ACSL5 or MEIKIN.
- (6Z,9Z,12Z,15Z,18Z)-TPA + ATP + CoA <-> (6Z,9Z,12Z,15Z,18Z)-tetracosapentaenoyl-CoA + AMP + PPi in the endoplasmic reticulum. MAR03000 (EC 6.2.1.3), encoded by ACSL4 or ACSBG1 or ACSL3 or ACSBG2 or SLC27A2 or ACSL1 or ACSL6 or ACSL5 or MEIKIN. PMID 10479480, 9784915, 10479480, 9784915.
- (4Z,7Z,10Z,13Z,16Z)-DPA + ATP + CoA <-> (4Z,7Z,10Z,13Z,16Z)-docosapentaenoyl-CoA + AMP + PPi in the endoplasmic reticulum. MAR03001 (EC 6.2.1.3), encoded by ACSL4 or ACSBG1 or ACSL3 or ACSBG2 or SLC27A2 or ACSL1 or ACSL6 or ACSL5 or MEIKIN.
- (11Z,14Z)-eicosadienoic acid + ATP + CoA <-> (11Z,14Z)-eicosadienoyl-CoA + AMP + PPi in the endoplasmic reticulum. MAR03002 (EC 6.2.1.3), encoded by ACSL4 or ACSBG1 or ACSL3 or ACSBG2 or SLC27A2 or ACSL1 or ACSL6 or ACSL5 or MEIKIN.
- (13Z,16Z)-docosadienoic acid + ATP + CoA <-> (13Z,16Z)-docosadienoyl-CoA + AMP + PPi in the endoplasmic reticulum. MAR03003 (EC 6.2.1.3), encoded by ACSL4 or ACSBG1 or ACSL3 or ACSBG2 or SLC27A2 or ACSL1 or ACSL6 or ACSL5 or MEIKIN.

Subsystem: Fatty acid activation (endoplasmic reticular)